One subsystem of Path2Models BMID000000141509, a genome-scale metabolic model of Clostridium thermocellum (strain ATCC 27405 / DSM 1237): 23 reactions and 41 genes.
The model assigns no subsystems; reactions are grouped by the KEGG pathway of their KEGG reaction, so a group may be only a fragment of its pathway. Arrows are two-way because the pipeline did not curate directions.

- ATP + L-aspartate(1-) ⇌ 4-phosphonato-L-aspartic acid(2-) + ADP in the intracellular. ATP:L-aspartate 4-phosphotransferase (EC 2.7.2.4), encoded by CTHE_RS07145 or MetaCyc_GIW8_1431_MONOMER. KEGG R00480.
- H(+) + 4-phosphonato-L-aspartic acid(2-) + NADPH ⇌ L-aspartate 4-semialdehyde + NADP(+) + phosphate in the intracellular. L-Aspartate-4-semialdehyde:NADP+ oxidoreductase (phosphorylating) (EC 1.2.1.11), encoded by CTHE_RS04970 or MetaCyc_GIW8_995_MONOMER. KEGG R02291.
- H(+) + NADH(2-) + L-aspartate 4-semialdehyde ⇌ L-homoserine zwitterion + NAD(+) in the intracellular. L-Homoserine:NAD+ oxidoreductase (EC 1.1.1.3), encoded by CTHE_RS01500 or CTHE_RS07150. KEGG R01773.
- H(+) + L-aspartate 4-semialdehyde + NADPH ⇌ L-homoserine zwitterion + NADP(+) in the intracellular. L-homoserine:NADP+ oxidoreductase (EC 1.1.1.3), encoded by CTHE_RS01500 or CTHE_RS07150 or MetaCyc_GIW8_299_MONOMER or MetaCyc_GIW8_1432_MONOMER. KEGG R01775.
- H(+) + O-phosphonato-L-homoserine(2-) + ADP ⇌ ATP + L-homoserine zwitterion in the intracellular. ATP:L-homoserine O-phosphotransferase (EC 2.7.1.39), no gene assigned. KEGG R01771.
- H(+) + NADH(2-) + 3-phospho-hydroxypyruvate ⇌ 3-phospho-D-glycerate + NAD(+) in the intracellular. 3-Phospho-D-glycerate:NAD+ 2-oxidoreductase (EC 1.1.1.95), encoded by CTHE_RS15825 or MetaCyc_GIW8_3146_MONOMER. KEGG R01513.
- 3-phospho-D-glycerate ⇌ 2-phospho-D-glycerate in the intracellular. 2-Phospho-D-glycerate 2,3-phosphomutase (EC 5.4.2.1, 5.4.2.4), encoded by gpmI or CTHE_RS03680 or CTHE_RS04890 or CTHE_RS06705 or CTHE_RS07440 or CTHE_RS12755 or MetaCyc_GIW8_734_MONOMER or MetaCyc_GIW8_1491_MONOMER or MetaCyc_GIW8_2527_MONOMER or MetaCyc_GIW8_142_MONOMER or MetaCyc_GIW8_979_MONOMER or MetaCyc_GIW8_1342_MONOMER. KEGG R01518.
- H(+) + 3-phospho-D-glycerate + ADP ⇌ D-glycerate + ATP in the intracellular. ATP:(R)-glycerate 3-phosphotransferase (EC 2.7.1.31), encoded by CTHE_RS08235 or MetaCyc_GIW8_1648_MONOMER. KEGG R01514.
- 2 H(+) + NADH(2-) + L-2-amino-3-oxobutanoate ⇌ L-threonine zwitterion + NAD(+) in the intracellular. L-threonine:NAD+ oxidoreductase (EC 1.1.1.103), encoded by MetaCyc_GIW8_405_MONOMER. KEGG R01465.
- O-phosphonato-L-homoserine(2-) + H2O ⇌ L-threonine zwitterion + phosphate in the intracellular. O-phospho-L-homoserine phosphate-lyase (adding water;L-threonine-forming) (EC 4.2.3.1, 4.2.99.2), encoded by thrC or MetaCyc_GIW8_1437_MONOMER. KEGG R01466.
- NH4(+) + 2-oxobutanoate ⇌ L-threonine zwitterion in the intracellular. L-threonine ammonia-lyase (2-oxobutanoate-forming) (EC 4.3.1.19), no gene assigned. KEGG R00996.
- 2-oxoglutarate + O-phospho-L-serine ⇌ 3-phospho-hydroxypyruvate + L-glutamate in the intracellular. 3-Phosphoserine:2-oxoglutarate aminotransferase (EC 2.6.1.52), encoded by CTHE_RS01530 or MetaCyc_GIW8_304_MONOMER. KEGG R04173.
- H2O + D-glyceraldehyde 3-phosphate + L-tryptophan zwitterion ⇌ L-serine + (1S,2R)-1-C-(indol-3-yl)glycerol 3-phosphate(2-) in the intracellular. L-serine hydro-lyase [adding 1-C-(indol-3-yl)glycerol 3-phosphate; L-tryptophan and glyceraldehyde-3-phosphate-forming] (EC 4.2.1.20), encoded by CTHE_RS06300 or trpA or trpB or MetaCyc_GIW8_1261_MONOMER or MetaCyc_GIW8_1467_MONOMER or MetaCyc_GIW8_1468_MONOMER. KEGG R02722.
- (6R)-5,10-methylenetetrahydrofolate + H2O + glycine ⇌ L-serine + (6S)-5,6,7,8-tetrahydrofolate in the intracellular. 5,10-Methylenetetrahydrofolate:glycine hydroxymethyltransferase (EC 2.1.2.1), encoded by glyA or MetaCyc_GIW8_1099_MONOMER. KEGG R00945.
- L-serine + glyoxylate ⇌ glycine + 3-hydroxypyruvate in the intracellular. L-Serine:glyoxylate aminotransferase (EC 2.6.1.45), encoded by glyA. KEGG R00588.
- H(+) + CoA + L-2-amino-3-oxobutanoate ⇌ acetyl-CoA(4-) + glycine in the intracellular. Acetyl-CoA:glycine C-acetyltransferase (EC 2.3.1.29, 2.3.1.37), encoded by MetaCyc_GIW8_21_MONOMER. KEGG R00371.
- H2O + L-cystathionine dizwitterion ⇌ homocysteine zwitterion + L-serine in the intracellular. L-serine hydro-lyase (adding homocysteine; L-cystathionine-forming) (EC 4.2.1.22), encoded by MetaCyc_GIW8_1615_MONOMER. KEGG R01290.
- homocysteine zwitterion + betaine ⇌ N,N-dimethylglycine zwitterion + L-methionine zwitterion in the intracellular. Trimethylaminoacetate:L-homosysteine S-methyltransferase (EC 2.1.1.5), encoded by CTHE_RS03355. KEGG R02821.
- H2O + O-phospho-L-serine ⇌ L-serine + phosphate in the intracellular. O-phospho-L-serine phosphohydrolase (EC 3.1.3.2, 3.1.3.26, 3.1.3.3, 3.1.3.8), no gene assigned. KEGG R00582.
- NH4(+) + pyruvate ⇌ L-serine in the intracellular. L-serine ammonia-lyase (EC 4.2.1.13, 4.3.1.15, 4.3.1.17, 4.3.1.19), no gene assigned. KEGG R00220.
- NH4(+) + dihydrolipoylprotein + (6R)-5,10-methylenetetrahydrofolate ⇌ (6S)-5,6,7,8-tetrahydrofolate + S(8)-aminomethyldihydrolipoylprotein in the intracellular. S-aminomethyldihydrolipoylprotein:(6S)-tetrahydrofolate aminomethyltransferase (ammonia-forming) (EC 2.1.2.10), encoded by glyA. KEGG R04125.
- H2O + L-cystathionine dizwitterion ⇌ NH4(+) + 2-oxobutanoate + L-cysteine zwitterion in the intracellular. L-cystathionine cysteine-lyase (deaminating; 2-oxobutanoate-forming) (EC 4.4.1.1), encoded by MetaCyc_GIW8_1614_MONOMER. KEGG R01001.
- NH4(+) + hydrogen peroxide + methylglyoxal ⇌ ammonioacetone + H2O + dioxygen in the intracellular. aminoacetone:oxygen oxidoreductase(deaminating) (EC 1.4.3.21, 1.4.3.4), no gene assigned. KEGG R02529.

Subsystem: Glycine, serine and threonine metabolism